Escherichia coli str. K-12 substr. MG1655 (brsynth/rpExtractSink): metacyc:L-threonine degradation III (to methylglyoxal)
Organism: Escherichia coli K-12
3 reactions and 1 gene.
The model file names no subsystems; reactions are grouped by the subsystem or pathway that their identifiers have in BiGG, VMH, KEGG or MetaCyc, so a group may be only a fragment of its pathway.

reaction | equation | compartment | EC | gene rule | PMID
RCBAE738C | L-threonine + NAD(+) => H(+) + NADH + (2S)-2-amino-3-oxobutanoate | cytoplasm | 1.1.1.103 | TDH_ECOLI | -
R18E86EAA | H(+) + (2S)-2-amino-3-oxobutanoate => aminoacetone + CO2 | cytoplasm | 1.1.1.381 | none (spontaneous) | -
R6128505 | aminoacetone + H2O + O2 => NH4(+) + H2O2 + 2-oxopropanal | cytoplasm | 1.4.3.21, 1.4.3.4, 1.4.3.6 | - | -